Phosphonate and phosphinate metabolism in Bifidobacterium bifidum BGN4
Subsystem of Path2Models BMID000000142251, a genome-scale metabolic model of Bifidobacterium bifidum BGN4. It holds 1 reaction and 1 gene.
The model assigns no subsystems; reactions are grouped by the KEGG pathway of their KEGG reaction, so a group may be only a fragment of its pathway. Arrows are two-way because the pipeline did not curate directions.

1. acetyl-CoA:demethylphosphinothricin N-acetyltransferase, EC 2.3.1.-
   H(+) + CoA + N-acetyl demethylphosphinothricin <=> acetyl-CoA(4-) + demethyl-phosphinothricin  (intracellular)
   Genes: BBB_0699